One subsystem of Path2Models BMID000000141442, a genome-scale metabolic model of Mycobacterium vanbaalenii (strain DSM 7251 / PYR-1): 29 reactions and 68 genes.
The model assigns no subsystems; reactions are grouped by the KEGG pathway of their KEGG reaction, so a group may be only a fragment of its pathway. Arrows are two-way because the pipeline did not curate directions.

1. Succinate-semialdehyde:NADP+ oxidoreductase, EC 1.2.1.16, 1.2.1.79
   2 H(+) + succinate(2-) + NADPH ⇌ 4-oxobutanoate + H2O + NADP(+)  (intracellular)
   Genes: Mvan_1844 or Mvan_4876 or MetaCyc_GIWR_2598_MONOMER or MetaCyc_GIWR_4919_MONOMER

2. Succinate-semialdehyde:NAD+ oxidoreductase, EC 1.2.1.16, 1.2.1.24
   2 H(+) + NADH(2-) + succinate(2-) ⇌ 4-oxobutanoate + H2O + NAD(+)  (intracellular)
   Genes: Mvan_1844 or Mvan_4876

3. 3,4-dihydroxyphenylethyleneglycol:NAD+ oxidoreductase, EC 1.1.1.1
   3,4-dihydroxyphenylethyleneglycol + NAD(+) ⇌ H(+) + NADH(2-) + 3,4-dihydroxymandelaldehyde  (intracellular)
   Genes: Mvan_0013 or Mvan_0443 or Mvan_0669 or Mvan_3073 or Mvan_5164 or Mvan_5450 or MetaCyc_GIWR_15_MONOMER or MetaCyc_GIWR_110_MONOMER or MetaCyc_GIWR_446_MONOMER or MetaCyc_GIWR_494_MONOMER or MetaCyc_GIWR_531_MONOMER or MetaCyc_GIWR_674_MONOMER or MetaCyc_GIWR_793_MONOMER or MetaCyc_GIWR_1389_MONOMER or MetaCyc_GIWR_1694_MONOMER or MetaCyc_GIWR_1851_MONOMER or MetaCyc_GIWR_1874_MONOMER or MetaCyc_GIWR_1913_MONOMER or MetaCyc_GIWR_2092_MONOMER or MetaCyc_GIWR_2254_MONOMER or MetaCyc_GIWR_2263_MONOMER or MetaCyc_GIWR_2742_MONOMER or MetaCyc_GIWR_2898_MONOMER or MetaCyc_GIWR_2926_MONOMER or MetaCyc_GIWR_3092_MONOMER or MetaCyc_GIWR_3795_MONOMER or MetaCyc_GIWR_4237_MONOMER or MetaCyc_GIWR_4358_MONOMER or MetaCyc_GIWR_4790_MONOMER or MetaCyc_GIWR_4944_MONOMER or MetaCyc_GIWR_5212_MONOMER or MetaCyc_GIWR_5319_MONOMER or MetaCyc_GIWR_5501_MONOMER or MetaCyc_GIWR_5643_MONOMER or MetaCyc_GIWR_5672_MONOMER or MetaCyc_GIWR_5815_MONOMER or MetaCyc_GIWR_5819_MONOMER

4. 4-[(1R)-2-Amino-1-hydroxyethyl]-1,2-benzenediol:oxygen oxidoreductase(deaminating)(flavin-containing), EC 1.4.3.4
   H(+) + H2O + dioxygen + noradrenaline ⇌ H(+) + NH4(+) + 3,4-dihydroxymandelaldehyde + hydrogen peroxide  (intracellular)
   Genes: Mvan_1178 or Mvan_1866 or Mvan_5578 or MetaCyc_GIWR_2232_MONOMER or MetaCyc_GIWR_3432_MONOMER or MetaCyc_GIWR_5631_MONOMER

5. 4-[(1R)-1-Hydroxy-2-(methylamino)ethyl]-1,2-benzenediol:oxygen oxidoreductase(deaminating)(flavin-containing), EC 1.4.3.4
   H2O + R-adrenaline + dioxygen ⇌ 3,4-dihydroxymandelaldehyde + hydrogen peroxide + methylammonium  (intracellular)
   Genes: Mvan_1178 or Mvan_1866 or Mvan_5578 or MetaCyc_GIWR_2232_MONOMER or MetaCyc_GIWR_3432_MONOMER or MetaCyc_GIWR_5631_MONOMER

6. 3,4-Dihydroxymandelaldehyde:NAD+ oxidoreductase, EC 1.2.1.3, 1.2.1.5
   H(+) + H(+) + NADH(2-) + 3,4-dihydroxymandelate ⇌ 3,4-dihydroxymandelaldehyde + H2O + NAD(+)  (intracellular)
   Genes: MetaCyc_GIWR_490_MONOMER or MetaCyc_GIWR_1337_MONOMER or MetaCyc_GIWR_1477_MONOMER

7. 4-hydroxyphenylacetate,NADH:oxygen oxidoreductase (3-hydroxylating), EC 1.14.14.9
   H2O + (3,4-dihydroxyphenyl)acetate + NAD(+) ⇌ H(+) + NADH(2-) + dioxygen + 4-hydroxyphenylacetate  (intracellular)
   Genes: Mvan_3156

8. 3-Hydroxyphenylacetate,NADH:oxygen oxidoreductase (3-hydroxylating), EC 1.14.14.9
   H2O + (3,4-dihydroxyphenyl)acetate + NAD(+) ⇌ H(+) + NADH(2-) + 3-hydroxyphenylacetate + dioxygen  (intracellular)
   Genes: Mvan_3156

9. 4-Hydroxyphenylethanol:NAD+ oxidoreductase, EC 1.1.1.1, 1.1.1.90
   H(+) + NADH(2-) + (4-hydroxyphenyl)acetaldehyde ⇌ 2-(4-hydroxyphenyl)ethanol + NAD(+)  (intracellular)
   Genes: MetaCyc_GIWR_15_MONOMER or MetaCyc_GIWR_110_MONOMER or MetaCyc_GIWR_446_MONOMER or MetaCyc_GIWR_494_MONOMER or MetaCyc_GIWR_531_MONOMER or MetaCyc_GIWR_674_MONOMER or MetaCyc_GIWR_793_MONOMER or MetaCyc_GIWR_1389_MONOMER or MetaCyc_GIWR_1694_MONOMER or MetaCyc_GIWR_1851_MONOMER or MetaCyc_GIWR_1874_MONOMER or MetaCyc_GIWR_1913_MONOMER or MetaCyc_GIWR_2092_MONOMER or MetaCyc_GIWR_2254_MONOMER or MetaCyc_GIWR_2263_MONOMER or MetaCyc_GIWR_2742_MONOMER or MetaCyc_GIWR_2898_MONOMER or MetaCyc_GIWR_2926_MONOMER or MetaCyc_GIWR_3092_MONOMER or MetaCyc_GIWR_3795_MONOMER or MetaCyc_GIWR_4237_MONOMER or MetaCyc_GIWR_4358_MONOMER or MetaCyc_GIWR_4790_MONOMER or MetaCyc_GIWR_4944_MONOMER or MetaCyc_GIWR_5212_MONOMER or MetaCyc_GIWR_5319_MONOMER or MetaCyc_GIWR_5501_MONOMER or MetaCyc_GIWR_5643_MONOMER or MetaCyc_GIWR_5672_MONOMER or MetaCyc_GIWR_5815_MONOMER or MetaCyc_GIWR_5819_MONOMER

10. 3-Methoxy-4-hydroxyphenylglycolaldehyde:NAD+ oxidoreductase, EC 1.2.1.3, 1.2.1.5
   2 H(+) + NADH(2-) + vanillylmandelate ⇌ 3-methoxy-4-hydroxyphenylglycolaldehyde + H2O + NAD(+)  (intracellular)
   Genes: MetaCyc_GIWR_490_MONOMER or MetaCyc_GIWR_1337_MONOMER or MetaCyc_GIWR_1477_MONOMER

11. L-Normetanephrine:oxygen oxidoreductase (deaminating) (copper-containing), EC 1.4.3.4
   H2O + dioxygen + L-Normetanephrine ⇌ NH4(+) + 3-methoxy-4-hydroxyphenylglycolaldehyde + hydrogen peroxide  (intracellular)
   Genes: Mvan_1178 or Mvan_1866 or Mvan_5578 or MetaCyc_GIWR_2232_MONOMER or MetaCyc_GIWR_3432_MONOMER or MetaCyc_GIWR_5631_MONOMER

12. L-Metanephrine:oxygen oxidoreductase (deaminating) (flavin-containing), EC 1.4.3.4
   H(+) + H2O + dioxygen + Metanephrine ⇌ H(+) + 3-methoxy-4-hydroxyphenylglycolaldehyde + hydrogen peroxide + methylammonium  (intracellular)
   Genes: Mvan_1178 or Mvan_1866 or Mvan_5578 or MetaCyc_GIWR_2232_MONOMER or MetaCyc_GIWR_3432_MONOMER or MetaCyc_GIWR_5631_MONOMER

13. 4-(2-Aminoethyl)-1,2-benzenediol:oxygen oxidoreductase(deaminating)(flavin-containing), EC 1.4.3.21, 1.4.3.4, 1.4.3.6, 1.4.9.2
   H2O + dopamine + dioxygen ⇌ 3,4-dihydroxyphenylacetaldehyde + NH4(+) + hydrogen peroxide  (intracellular)
   Genes: Mvan_1178 or Mvan_1866 or Mvan_5578 or Mvan_2218 or Mvan_3407 or MetaCyc_GIWR_2232_MONOMER or MetaCyc_GIWR_3432_MONOMER or MetaCyc_GIWR_5631_MONOMER

14. 3,4-Dihydroxyphenylacetaldehyde:NAD+ oxidoreductase, EC 1.2.1.29, 1.2.1.3, 1.2.1.5
   2 H(+) + NADH(2-) + (3,4-dihydroxyphenyl)acetate ⇌ 3,4-dihydroxyphenylacetaldehyde + H2O + NAD(+)  (intracellular)
   Genes: MetaCyc_GIWR_490_MONOMER or MetaCyc_GIWR_1337_MONOMER or MetaCyc_GIWR_1477_MONOMER

15. 3-Methoxytyramine:oxygen oxidoreductase (deaminating) (copper-containing), EC 1.4.3.4
   H2O + 3-methoxytyramine + dioxygen ⇌ NH4(+) + hydrogen peroxide + (4-hydroxy-3-methoxyphenyl)acetaldehyde  (intracellular)
   Genes: Mvan_1178 or Mvan_1866 or Mvan_5578

16. Tyramine:oxygen oxidoreductase(deaminating)(flavin-containing), EC 1.4.3.21, 1.4.3.22, 1.4.3.4, 1.4.3.6, 1.4.9.2
   H2O + dioxygen + tyramine ⇌ NH4(+) + hydrogen peroxide + (4-hydroxyphenyl)acetaldehyde  (intracellular)
   Genes: Mvan_1178 or Mvan_1866 or Mvan_5578 or Mvan_2218 or Mvan_3407

17. L-Tyrosine:oxygen oxidoreductase (deaminating), EC 1.4.3.2
   H(+) + H2O + dioxygen + L-tyrosine zwitterion ⇌ H(+) + NH4(+) + 3-(4-hydroxyphenyl)pyruvate + hydrogen peroxide  (intracellular)
   Genes: Mvan_1355 or Mvan_2805 or Mvan_5611

18. L-tyrosine:2-oxoglutarate aminotransferase, EC 2.6.1.1, 2.6.1.5, 2.6.1.57, 2.6.1.9
   2-oxoglutarate + L-tyrosine zwitterion ⇌ 3-(4-hydroxyphenyl)pyruvate + L-glutamate  (intracellular)
   Genes: Mvan_1355 or Mvan_2805 or Mvan_5611

19. L-tyrosine:pyruvate aminotransferase, EC 2.6.1.58
   pyruvate + L-tyrosine zwitterion ⇌ 3-(4-hydroxyphenyl)pyruvate + L-alanine zwitterion  (intracellular)
   Genes: Mvan_1355 or Mvan_2805 or Mvan_5611

20. Homogentisate:oxygen 1,2-oxidoreductase (decyclizing), EC 1.13.11.5
   H(+) + 4-maleylacetoacetate ⇌ homogentisate + dioxygen  (intracellular)
   Genes: Mvan_1897 or MetaCyc_GIWR_1907_MONOMER

21. S-Adenosyl-L-methionine:catechol O-methyltransferase, EC 2.1.1.6
   2 H(+) + S-adenosyl-L-homocysteine + L-Normetanephrine ⇌ H(+) + S-adenosyl-L-methionine + noradrenaline  (intracellular)
   Genes: Mvan_3280

22. S-Adenosyl-L-methionine:catechol O-methyltransferase, EC 2.1.1.6
   2 H(+) + S-adenosyl-L-homocysteine + Metanephrine ⇌ H(+) + S-adenosyl-L-methionine + R-adrenaline  (intracellular)
   Genes: Mvan_3280

23. S-Adenosyl-L-methionine:catechol O-methyltransferase, EC 2.1.1.6
   2 H(+) + S-adenosyl-L-homocysteine + vanillylmandelate ⇌ H(+) + S-adenosyl-L-methionine + 3,4-dihydroxymandelate  (intracellular)
   Genes: Mvan_3280

24. S-Adenosyl-L-methionine:catechol O-methyltransferase, EC 2.1.1.6
   H(+) + S-adenosyl-L-homocysteine + 3-methoxy-4-hydroxyphenylglycol ⇌ S-adenosyl-L-methionine + 3,4-dihydroxyphenylethyleneglycol  (intracellular)
   Genes: Mvan_3280 or MetaCyc_GIWR_3301_MONOMER

25. S-Adenosyl-L-methionine:catechol O-methyltransferase, EC 2.1.1.6
   H(+) + S-adenosyl-L-homocysteine + homovanillate ⇌ S-adenosyl-L-methionine + (3,4-dihydroxyphenyl)acetate  (intracellular)
   Genes: Mvan_3280

26. S-Adenosyl-L-methionine:catechol O-methyltransferase, EC 2.1.1.6
   H(+) + S-adenosyl-L-homocysteine + 3-methoxytyramine ⇌ S-adenosyl-L-methionine + dopamine  (intracellular)
   Genes: Mvan_3280 or MetaCyc_GIWR_3301_MONOMER

27. R03943, EC 2.1.1.-
   H(+) + S-adenosyl-L-homocysteine + Hordenine ⇌ S-adenosyl-L-methionine + N-methyltyraminium  (intracellular)
   Genes: Mvan_0154 or Mvan_0241 or Mvan_0663 or Mvan_1552 or Mvan_2475

28. R04777, EC 2.3.1.-
   H(+) + CoA + p-Hydroxyphenylacetylglycine ⇌ glycine + 4-Hydroxyphenylacetyl-CoA  (intracellular)
   Genes: Mvan_0251

29. 4-fumarylacetoacetate fumarylhydrolase, EC 3.7.1.2
   H2O + 4-fumarylacetoacetate(2-) ⇌ H(+) + acetoacetate + fumarate(2-)  (intracellular)
   Genes: MetaCyc_GIWR_4572_MONOMER or MetaCyc_GIWR_4950_MONOMER

Subsystem: Tyrosine metabolism